Pentose phosphate pathway in Methylobacterium extorquens (strain PA1)
Subsystem of Path2Models BMID000000141395, a genome-scale metabolic model of Methylobacterium extorquens (strain PA1). It holds 24 reactions and 48 genes.
The model assigns no subsystems; reactions are grouped by the KEGG pathway of their KEGG reaction, so a group may be only a fragment of its pathway. Arrows are two-way because the pipeline did not curate directions.

1. D-fructose-1,6-bisphosphate D-glyceraldehyde-3-phosphate-lyase (glycerone-phosphate-forming) (MNXR2184_i), EC 4.1.2.13
   D-fructofuranose 1,6-bisphosphate(4-) ⇌ D-glyceraldehyde 3-phosphate + glycerone phosphate  (intracellular)
   Genes: Mext_2369 or MetaCyc_GI32_2412_MONOMER

2. 2-dehydro-3-deoxy-D-gluconate-6-phosphate D-glyceraldehyde-3-phosphate-lyase (MNXR1488_i), EC 4.1.2.-, 4.1.2.14
   pyruvate + D-glyceraldehyde 3-phosphate ⇌ 2-dehydro-3-deoxy-6-phosphonato-D-gluconate(3-)  (intracellular)
   Genes: Mext_2006 or MetaCyc_GI32_2048_MONOMER

3. 6-Phospho-D-gluconate hydro-lyase(2-dehydro-3-deoxy-6-phospho-D-gluconate-forming) (MNXR1874_i), EC 4.2.1.12
   H2O + 2-dehydro-3-deoxy-6-phosphonato-D-gluconate(3-) ⇌ 6-phosphonatooxy-D-gluconate  (intracellular)
   Genes: Mext_2007 or MetaCyc_GI32_2049_MONOMER

4. 6-phospho-D-gluconate:NADP+ 2-oxidoreductase (decarboxylating) (MNXR2793_i), EC 1.1.1.-, 1.1.1.44
   CO(2) + D-ribulose 5-phosphate(2-) + NADPH ⇌ 6-phosphonatooxy-D-gluconate + NADP(+)  (intracellular)
   Genes: Mext_4826 or MetaCyc_GI32_4890_MONOMER

5. 6-Phospho-D-glucono-1,5-lactone lactonohydrolase (MNXR4190_i), EC 3.1.1.31
   H2O + 6-O-phosphono-D-glucono-1,5-lactone ⇌ H(+) + 6-phosphonatooxy-D-gluconate  (intracellular)
   Genes: Mext_4827 or MetaCyc_GI32_4891_MONOMER

6. ATP:D-Gluconate 6-phosphotransferase (MNXR2794_i), EC 2.7.1.12
   H(+) + 6-phosphonatooxy-D-gluconate + ADP ⇌ ATP + D-gluconate  (intracellular)
   Genes: Mext_3463 or MetaCyc_GI32_3515_MONOMER

7. D-Glucono-1,5-lactone lactonohydrolase (MNXR5689_i), EC 3.1.1.17
   H2O + D-glucono-1,5-lactone ⇌ H(+) + D-gluconate  (intracellular)
   Genes: Mext_0612 or MetaCyc_GI32_623_MONOMER

8. D-glucose-6-phosphate:NADP+ 1-oxidoreductase (MNXR2456_i), EC 1.1.1.49
   H(+) + 6-O-phosphono-D-glucono-1,5-lactone + NADPH ⇌ NADP(+) + beta-D-glucose 6-phosphate(2-)  (intracellular)
   Genes: Mext_0545 or Mext_1515 or Mext_2523 or MetaCyc_GI32_549_MONOMER or MetaCyc_GI32_1554_MONOMER or MetaCyc_GI32_2569_MONOMER

9. alpha-D-Glucose 6-phosphate ketol-isomerase (MNXR6501_i), EC 5.1.3.15, 5.3.1.9
   alpha-D-glucose 6-phosphate(2-) ⇌ beta-D-glucose 6-phosphate(2-)  (intracellular)
   Genes: Mext_4502

10. 2-deoxy-D-ribose-5-phosphate acetaldehyde-lyase (D-glyceraldehyde-3-phosphate-forming) (MNXR1794_i), EC 4.1.2.4
   D-glyceraldehyde 3-phosphate + acetaldehyde ⇌ 2-deoxy-D-ribofuranose 5-phosphate(2-)  (intracellular)
   Genes: Mext_2965 or MetaCyc_GI32_3015_MONOMER

11. 2-deoxy-D-ribose 1-phosphate 1,5-phosphomutase (MNXR4396_i), EC 5.4.2.7
   2-deoxy-alpha-D-ribose 1-phosphate(2-) ⇌ 2-deoxy-D-ribofuranose 5-phosphate(2-)  (intracellular)
   Genes: Mext_1934 or MetaCyc_GI32_1975_MONOMER

12. Sedoheptulose-7-phosphate:D-glyceraldehyde-3-phosphate glycolaldehyde transferase (MNXR56324_i), EC 2.2.1.1
   sedoheptulose 7-phosphate(2-) + D-glyceraldehyde 3-phosphate ⇌ D-xylulose 5-phosphate(2-) + D-ribose 5-phosphate  (intracellular)
   Genes: Mext_2091 or Mext_2092 or Mext_4501 or MetaCyc_GI32_4561_MONOMER

13. ATP:D-ribose-5-phosphate diphosphotransferase (MNXR55861_i), EC 2.7.6.1
   H(+) + AMP + 5-phosphoribosyl diphosphate ⇌ ATP + D-ribose 5-phosphate  (intracellular)
   Genes: Mext_3875 or MetaCyc_GI32_3928_MONOMER

14. D-Ribose 1,5-phosphomutase (MNXR55844_i), EC 5.4.2.2, 5.4.2.7
   alpha-D-ribose 1-phosphate(2-) ⇌ D-ribose 5-phosphate  (intracellular)
   Genes: Mext_1934 or Mext_2887 or Mext_4125 or MetaCyc_GI32_1975_MONOMER

15. D-ribose-5-phosphate aldose-ketose-isomerase (MNXR55894_i), EC 5.3.1.20, 5.3.1.6
   D-ribulose 5-phosphate(2-) ⇌ D-ribose 5-phosphate  (intracellular)
   Genes: Mext_2298 or MetaCyc_GI32_2341_MONOMER

16. D-Ribulose-5-phosphate 3-epimerase (MNXR4653_i), EC 5.1.3.1
   D-xylulose 5-phosphate(2-) ⇌ D-ribulose 5-phosphate(2-)  (intracellular)
   Genes: Mext_0991 or MetaCyc_GI32_341_MONOMER or MetaCyc_GI32_1008_MONOMER

17. D-Fructose 6-phosphate:D-glyceraldehyde-3-phosphate glycolaldehyde transferase (MNXR35646_i), EC 2.2.1.1
   D-xylulose 5-phosphate(2-) + D-erythrose 4-phosphate(2-) ⇌ D-glyceraldehyde 3-phosphate + beta-D-fructofuranose 6-phosphate(2-)  (intracellular)
   Genes: Mext_2091 or Mext_2092 or Mext_4501 or MetaCyc_GI32_4561_MONOMER

18. sedoheptulose-7-phosphate:D-glyceraldehyde-3-phosphate glyceronetransferase (MNXR35645_i), EC 2.2.1.2
   D-erythrose 4-phosphate(2-) + beta-D-fructofuranose 6-phosphate(2-) ⇌ sedoheptulose 7-phosphate(2-) + D-glyceraldehyde 3-phosphate  (intracellular)
   Genes: Mext_4502 or MetaCyc_GI32_4562_MONOMER

19. D-Xylulose 5-phosphate D-glyceraldehyde-3-phosphate-lyase (adding phosphate; acetyl-phosphate-forming) (MNXR5894_i), EC 4.1.2.22, 4.1.2.9
   H2O + acetyl phosphate(2-) + D-glyceraldehyde 3-phosphate ⇌ D-xylulose 5-phosphate(2-) + phosphate  (intracellular)
   Genes: Mext_0040 or Mext_0567 or MetaCyc_GI32_40_MONOMER or MetaCyc_GI32_571_MONOMER

20. D-Fructose-1,6-bisphosphate 1-phosphohydrolase (MNXR39683_i), EC 3.1.3.11
   H2O + D-fructofuranose 1,6-bisphosphate(4-) ⇌ beta-D-fructofuranose 6-phosphate(2-) + phosphate  (intracellular)
   Genes: Mext_0979 or Mext_1966 or MetaCyc_GI32_996_MONOMER or MetaCyc_GI32_2008_MONOMER

21. alpha-D-Glucose 6-phosphate ketol-isomerase (MNXR35757_i), EC 5.3.1.9
   beta-D-fructofuranose 6-phosphate(2-) ⇌ alpha-D-glucose 6-phosphate(2-)  (intracellular)
   Genes: Mext_4502

22. ATP:D-fructose-6-phosphate 1-phosphotransferase (MNXR39694_i), EC 2.7.1.11
   H(+) + D-fructofuranose 1,6-bisphosphate(4-) + ADP ⇌ ATP + beta-D-fructofuranose 6-phosphate(2-)  (intracellular)
   Genes: Mext_0979 or Mext_1966

23. ADP:D-fructose-6-phosphate 1-phosphotransferase (MNXR39702_i), EC 2.7.1.146
   H(+) + AMP + D-fructofuranose 1,6-bisphosphate(4-) ⇌ ADP + beta-D-fructofuranose 6-phosphate(2-)  (intracellular)
   Genes: Mext_0979 or Mext_1966

24. ATP:(R)-glycerate 2-phosphotransferase (MNXR2757_i), EC 2.7.1.165, 2.7.1.31
   H(+) + 2-phospho-D-glycerate + ADP ⇌ D-glycerate + ATP  (intracellular)
   Genes: MetaCyc_GI32_2795_MONOMER

Genes: Mext_2369, MetaCyc_GI32_2412_MONOMER, Mext_0979, Mext_1966, MetaCyc_GI32_996_MONOMER, MetaCyc_GI32_2008_MONOMER, Mext_4502, Mext_2006, MetaCyc_GI32_2048_MONOMER, Mext_1934, MetaCyc_GI32_1975_MONOMER, Mext_2965, MetaCyc_GI32_3015_MONOMER, Mext_3875, MetaCyc_GI32_3928_MONOMER, Mext_2887, Mext_4125, Mext_2091, Mext_2092, Mext_4501, MetaCyc_GI32_4561_MONOMER, Mext_2298, MetaCyc_GI32_2341_MONOMER, Mext_0991, MetaCyc_GI32_341_MONOMER, MetaCyc_GI32_1008_MONOMER, Mext_4826, MetaCyc_GI32_4890_MONOMER, Mext_4827, MetaCyc_GI32_4891_MONOMER, Mext_0545, Mext_1515, Mext_2523, MetaCyc_GI32_549_MONOMER, MetaCyc_GI32_1554_MONOMER, MetaCyc_GI32_2569_MONOMER, Mext_2007, MetaCyc_GI32_2049_MONOMER, Mext_3463, MetaCyc_GI32_3515_MONOMER, Mext_0612, MetaCyc_GI32_623_MONOMER, MetaCyc_GI32_4562_MONOMER, Mext_0040, Mext_0567, MetaCyc_GI32_40_MONOMER, MetaCyc_GI32_571_MONOMER, MetaCyc_GI32_2795_MONOMER